Biosynthesis of various plant secondary metabolites - Corynebacterium ulcerans 05146
KEGG pathway cuz00999
Organism: Corynebacterium ulcerans 05146 (Prokaryotes > Bacteria > Actinomycetota > Corynebacterium)
The steps and any description are KEGG's general ones. This genome's genes are matched to them by orthology.
Only part of this genome's gene assignments is listed here.
Class: Metabolism > Biosynthesis of other secondary metabolites

[Reactions]
- L-Methionine => S-Adenosyl-L-methionine. Orthophosphate + Diphosphate + S-Adenosyl-L-methionine <=> ATP + L-Methionine + H2O (R00177, EC 2.5.1.6). Catalysed by S-adenosylmethionine synthetase: metK (Cul05146_1262).
- 3-Dehydroshikimate => 3,5-Dehydroshikimate. 3-Dehydroshikimate + NADP+ <=> 3,5-Dehydroshikimate + NADPH + H+ (R12885, EC 1.1.1.25). Catalysed by shikimate dehydrogenase: aroE1 (Cul05146_0910).
